A KEGG organism pathway
Organism: Burkholderia stabilis (Prokaryotes > Bacteria > Betaproteobacteria > Burkholderia) (part 2 of 3)
The steps and any description are KEGG's general ones. This genome's genes are matched to them by orthology.

## Reaction sequence 16 (genes listed for only part of it)
Step 3: L-Aspartate 4-semialdehyde <=> (2S,4S)-4-Hydroxy-2,3,4,5-tetrahydrodipicolinate. L-Aspartate 4-semialdehyde + Pyruvate <=> (2S,4S)-4-Hydroxy-2,3,4,5-tetrahydrodipicolinate + H2O (R10147, EC 4.3.3.7). Catalysed by 4-hydroxy-tetrahydrodipicolinate synthase: BBJ41_00565, BBJ41_13875, BBJ41_27650, BBJ41_34015.
Step 4: (2S,4S)-4-Hydroxy-2,3,4,5-tetrahydrodipicolinate <=> 2,3,4,5-Tetrahydrodipicolinate. 2,3,4,5-Tetrahydrodipicolinate + NAD+ + H2O <=> (2S,4S)-4-Hydroxy-2,3,4,5-tetrahydrodipicolinate + NADH + H+ (R04198, EC 1.17.1.8). Catalysed by 4-hydroxy-tetrahydrodipicolinate reductase: BBJ41_08995, BBJ41_23680. Alternatively: 2,3,4,5-Tetrahydrodipicolinate + NADP+ + H2O <=> (2S,4S)-4-Hydroxy-2,3,4,5-tetrahydrodipicolinate + NADPH + H+ (R04199, EC 1.17.1.8). Catalysed by 4-hydroxy-tetrahydrodipicolinate reductase: BBJ41_08995, BBJ41_23680.
Step 5: 2,3,4,5-Tetrahydrodipicolinate <=> LL-2,6-Diaminoheptanedioate. Reaction R07613. No gene is listed for this step.
Step 6: LL-2,6-Diaminoheptanedioate <=> meso-2,6-Diaminoheptanedioate (R02735, EC 5.1.1.7). Catalysed by diaminopimelate epimerase: BBJ41_13165, BBJ41_27600.
Step 7: meso-2,6-Diaminoheptanedioate <=> L-Lysine. meso-2,6-Diaminoheptanedioate <=> L-Lysine + CO2 (R00451, EC 4.1.1.20). Catalysed by diaminopimelate decarboxylase: BBJ41_24065.

## Reaction sequence 17 (genes listed for only part of it)
Step 1: Ammonia <=> L-Glutamine. ATP + L-Glutamate + Ammonia <=> ADP + Orthophosphate + L-Glutamine (R00253, EC 6.3.1.2). Catalysed by glutamine synthetase: BBJ41_00100, BBJ41_00290, BBJ41_13635, BBJ41_24205.
Step 2: L-Glutamine <=> Carbamoyl phosphate. 2 ATP + L-Glutamine + HCO3- + H2O <=> 2 ADP + Orthophosphate + L-Glutamate + Carbamoyl phosphate (R00575, EC 6.3.5.5). Catalysed by carbamoyl-phosphate synthase large subunit: BBJ41_05650; carbamoyl-phosphate synthase small subunit: BBJ41_05660.
Step 3: Carbamoyl phosphate <=> L-Citrulline. Carbamoyl phosphate + L-Ornithine <=> Orthophosphate + L-Citrulline (R01398, EC 2.1.3.3). Catalysed by ornithine carbamoyltransferase: BBJ41_16040, BBJ41_37180.
Step 4: L-Citrulline <=> N-(L-Arginino)succinate. ATP + L-Citrulline + L-Aspartate <=> AMP + Diphosphate + N-(L-Arginino)succinate (R01954, EC 6.3.4.5). Catalysed by argininosuccinate synthase: BBJ41_31335.
Step 5: N-(L-Arginino)succinate <=> L-Arginine. N-(L-Arginino)succinate <=> Fumarate + L-Arginine (R01086, EC 4.3.2.1). Catalysed by argininosuccinate lyase: BBJ41_16650.
Step 6: L-Arginine <=> CO2 + Ammonia. Reaction R13308. No gene is listed for this step.

## Reaction sequence 18 (genes listed for only part of it)
Step 1: Dimethylallyl diphosphate + Isopentenyl diphosphate <=> Geranyl diphosphate. Dimethylallyl diphosphate + Isopentenyl diphosphate <=> Diphosphate + Geranyl diphosphate (R01658, EC 2.5.1.1). Catalysed by farnesyl diphosphate synthase: BBJ41_32255.
Step 2: Geranyl diphosphate + Isopentenyl diphosphate <=> trans,trans-Farnesyl diphosphate. Geranyl diphosphate + Isopentenyl diphosphate <=> Diphosphate + trans,trans-Farnesyl diphosphate (R02003, EC 2.5.1.10). Catalysed by farnesyl diphosphate synthase: BBJ41_32255.
Step 3: trans,trans-Farnesyl diphosphate + Isopentenyl diphosphate <=> Geranylgeranyl diphosphate. Reaction R02061. No gene is listed for this step.

## Reaction sequence 19 (genes listed for only part of it)
Step 1: L-Aspartate 4-semialdehyde => 2-Amino-4,5-dihydroxy-6-oxo-7-(phosphooxy)heptanoate. 2-Amino-4,5-dihydroxy-6-oxo-7-(phosphooxy)heptanoate <=> Glycerone phosphate + L-Aspartate 4-semialdehyde (R10673, EC 4.1.2.56). Catalysed by 2-amino-4,5-dihydroxy-6-oxo-7-(phosphooxy)heptanoate synthase: BBJ41_35540.
Step 2: 2-Amino-4,5-dihydroxy-6-oxo-7-(phosphooxy)heptanoate <=> 3-Amino-4-hydroxybenzoate. 2-Amino-4,5-dihydroxy-6-oxo-7-(phosphooxy)heptanoate <=> 3-Amino-4-hydroxybenzoate + Orthophosphate + 2 H2O (R10469, EC 4.1.99.20). Catalysed by 3-amino-4-hydroxybenzoic acid synthase: BBJ41_35550.
Step 3: 3-Amino-4-hydroxybenzoate <=> Grixazone B. Reaction R10720. No gene is listed for this step.

## Reaction sequence 20 (genes listed for only part of it)
Step 1: L-Lysine <=> N6-Hydroxy-L-lysine. L-Lysine + Oxygen + NADPH + H+ <=> N6-Hydroxy-L-lysine + NADP+ + H2O (R00448, EC 1.14.13.59). Catalysed by lysine N6-hydroxylase: BBJ41_34310.
Step 2: N6-Hydroxy-L-lysine <=> N6-Acetyl-N6-hydroxy-L-lysine. Acetyl-CoA + N6-Hydroxy-L-lysine <=> CoA + N6-Acetyl-N6-hydroxy-L-lysine (R03168, EC 2.3.1.102). Catalysed by acetyl CoA:N6-hydroxylysine acetyl transferase: BBJ41_03830, BBJ41_03850.
Step 3: N6-Acetyl-N6-hydroxy-L-lysine + Citrate <=> N2-Citryl-N6-acetyl-N6-hydroxy-L-lysine. Reaction R10090. No gene is listed for this step.
Step 4: N2-Citryl-N6-acetyl-N6-hydroxy-L-lysine <=> Aerobactin. Reaction R10091. No gene is listed for this step.

## Further reactions
trans,trans-Farnesyl diphosphate <=> Presqualene diphosphate. 2 trans,trans-Farnesyl diphosphate <=> Diphosphate + Presqualene diphosphate (R00702, EC 2.5.1.21). Catalysed by farnesyl-diphosphate farnesyltransferase: BBJ41_20040.
Presqualene diphosphate <=> Squalene. Presqualene diphosphate + NADPH + H+ <=> Diphosphate + Squalene + NADP+ (R02872, EC 2.5.1.21). Catalysed by farnesyl-diphosphate farnesyltransferase: BBJ41_20040.
3-Oxo-OPC8-CoA <=> OPC6-CoA. OPC6-CoA + Acetyl-CoA <=> CoA + 3-Oxo-OPC8-CoA (R07891, EC 2.3.1.16). Catalysed by acetyl-CoA acyltransferase: BBJ41_15180.
3-Oxo-OPC6-CoA <=> OPC4-CoA. OPC4-CoA + Acetyl-CoA <=> CoA + 3-Oxo-OPC6-CoA (R07895, EC 2.3.1.16). Catalysed by acetyl-CoA acyltransferase: BBJ41_15180.
3-Oxo-OPC4-CoA <=> (+)-7-Isojasmonic acid CoA. (+)-7-Isojasmonic acid CoA + Acetyl-CoA <=> CoA + 3-Oxo-OPC4-CoA (R07899, EC 2.3.1.16). Catalysed by acetyl-CoA acyltransferase: BBJ41_15180.
Geranylgeranyl diphosphate <=> Prephytoene diphosphate. 2 Geranylgeranyl diphosphate <=> Diphosphate + Prephytoene diphosphate (R02065, EC 2.5.1.32). Catalysed by 15-cis-phytoene synthase: BBJ41_02260.
Prephytoene diphosphate <=> 15-cis-Phytoene. Prephytoene diphosphate <=> Diphosphate + 15-cis-Phytoene (R04218, EC 2.5.1.32). Catalysed by 15-cis-phytoene synthase: BBJ41_02260.
Acetyl-CoA <=> Acetoacetyl-CoA. 2 Acetyl-CoA <=> CoA + Acetoacetyl-CoA (R00238, EC 2.3.1.16, 2.3.1.9). Catalysed by acetyl-CoA C-acetyltransferase: BBJ41_02430, BBJ41_03045, BBJ41_03080, BBJ41_14910, BBJ41_19790, BBJ41_21405, BBJ41_21435, BBJ41_34810, BBJ41_35580, BBJ41_38130; acetyl-CoA acyltransferase: BBJ41_15180.
(S)-3-Hydroxy-3-methylglutaryl-CoA <=> (R)-Mevalonate. (R)-Mevalonate + CoA + 2 NADP+ <=> (S)-3-Hydroxy-3-methylglutaryl-CoA + 2 NADPH + 2 H+ (R02082, EC 1.1.1.34). Catalysed by hydroxymethylglutaryl-CoA reductase (NADPH): BBJ41_20815.
(S)-3-Hydroxy-3-methylglutaryl-CoA <=> (R)-Mevalonate. (R)-Mevalonate + CoA + 2 NAD+ <=> (S)-3-Hydroxy-3-methylglutaryl-CoA + 2 NADH + 2 H+ (R02081, EC 1.1.1.88). Catalysed by hydroxymethylglutaryl-CoA reductase: BBJ41_30210.
trans-Anhydromevalonate 5-phosphate <=> Isopentenyl phosphate. trans-Anhydromevalonate 5-phosphate <=> Isopentenyl phosphate + CO2 (R12895, EC 4.1.1.126). Catalysed by flavin prenyltransferase: BBJ41_12305, BBJ41_25085.
Chorismate <=> Isochorismate (R01717, EC 5.4.4.2). Catalysed by salicylate biosynthesis isochorismate synthase: BBJ41_24900.
Demethylmenaquinol <=> Menaquinol. Demethylmenaquinol + S-Adenosyl-L-methionine <=> Menaquinol + S-Adenosyl-L-homocysteine (R09736, EC 2.1.1.163). Catalysed by demethylmenaquinone methyltransferase / 2-methoxy-6-polyprenyl-1,4-benzoquinol methylase: BBJ41_15115.
D-Fructose 6-phosphate <=> D-Mannose 6-phosphate. D-Mannose 6-phosphate <=> D-Fructose 6-phosphate (R00772, EC 5.3.1.8). Catalysed by mannose-1-phosphate guanylyltransferase / mannose-6-phosphate isomerase: BBJ41_08410, BBJ41_19705, BBJ41_31960.
D-Mannose 6-phosphate <=> D-Mannose 1-phosphate (R01818, EC 5.4.2.8). Catalysed by phosphomannomutase / phosphoglucomutase: BBJ41_07680.
D-Mannose 1-phosphate <=> GDP-mannose. GTP + D-Mannose 1-phosphate <=> Diphosphate + GDP-mannose (R00885, EC 2.7.7.13). Catalysed by mannose-1-phosphate guanylyltransferase / mannose-6-phosphate isomerase: BBJ41_08410, BBJ41_19705, BBJ41_31960.
L-Galactose <=> L-Galactono-1,4-lactone. L-Galactose + NAD+ <=> L-Galactono-1,4-lactone + NADH + H+ (R07675, EC 1.1.1.122). Catalysed by D-threo-aldose 1-dehydrogenase: BBJ41_33640.
Uroporphyrinogen III <=> Precorrin 2. 2 S-Adenosyl-L-methionine + Uroporphyrinogen III <=> 2 S-Adenosyl-L-homocysteine + Precorrin 2 (R03194, EC 2.1.1.107). Catalysed by uroporphyrin-III C-methyltransferase: BBJ41_03780, BBJ41_16440, BBJ41_21800; uroporphyrinogen III methyltransferase / synthase: BBJ41_16675.
Anthraniloyl-CoA <=> 2-Methylquinolin-4-ol. Anthraniloyl-CoA + 2 Malonyl-CoA <=> 2-Methylquinolin-4-ol + 3 CO2 + 3 CoA (R12049, EC 2.3.1.-). Catalysed by acyl carrier protein: BBJ41_06520, BBJ41_14975.
Indoleglycerol phosphate <=> Indole. Indoleglycerol phosphate <=> Indole + D-Glyceraldehyde 3-phosphate (R02340, EC 4.2.1.20). Catalysed by tryptophan synthase alpha chain: BBJ41_18260; tryptophan synthase beta chain: BBJ41_18250.
L-Methionine <=> S-Adenosyl-L-methionine. Orthophosphate + Diphosphate + S-Adenosyl-L-methionine <=> ATP + L-Methionine + H2O (R00177, EC 2.5.1.6). Catalysed by S-adenosylmethionine synthetase: BBJ41_13185.
L-4-Hydroxyphenylglycine + L-Arginine + L-Serine <=> Nocardicin G. 5 ATP + 3 L-4-Hydroxyphenylglycine + L-Arginine + L-Serine + H2O <=> 5 AMP + 5 Diphosphate + Nocardicin G + L-4-Hydroxyphenylglycyl-L-arginine (R10880). Catalysed by MbtH protein: BBJ41_36780.
3-Phosphonopyruvate <=> Phosphonoacetaldehyde. 3-Phosphonopyruvate <=> Phosphonoacetaldehyde + CO2 (R04053, EC 4.1.1.82). Catalysed by phosphonopyruvate decarboxylase: BBJ41_19210.
L-Serine <=> O-Acetyl-L-serine. L-Serine + Acetyl-CoA <=> O-Acetyl-L-serine + CoA (R00586, EC 2.3.1.30). Catalysed by serine O-acetyltransferase: BBJ41_01480, BBJ41_28245, BBJ41_30290.
Prephenate <=> L-Arogenate. Oxaloacetate + L-Arogenate <=> L-Aspartate + Prephenate (R01731, EC 2.6.1.57). Catalysed by aromatic-amino-acid transaminase: BBJ41_17930, BBJ41_20455.
L-Arogenate <=> L-Phenylalanine. L-Arogenate <=> L-Phenylalanine + H2O + CO2 (R00691, EC 4.2.1.51, 4.2.1.91). Catalysed by cyclohexadienyl dehydratase: BBJ41_10120.
3-Dehydroshikimate <=> 3,4-Dihydroxybenzoate. 3-Dehydroshikimate <=> 3,4-Dihydroxybenzoate + H2O (R01627, EC 4.2.1.118). Catalysed by 3-dehydroshikimate dehydratase: BBJ41_26495.
L-Glutamate + L-Cysteine => gamma-L-Glutamyl-L-cysteine. ATP + L-Glutamate + L-Cysteine <=> ADP + Orthophosphate + gamma-L-Glutamyl-L-cysteine (R00894, EC 6.3.2.2). Catalysed by glutamate---cysteine ligase: BBJ41_12725, BBJ41_14320.
L-Histidine => Hercynine. L-Histidine + 3 S-Adenosyl-L-methionine + H+ <=> Hercynine + 3 S-Adenosyl-L-homocysteine (R01169, EC 2.1.1.44). Catalysed by L-histidine Nalpha-methyltransferase: BBJ41_09710.
trans,trans-Farnesyl diphosphate <=> di-trans,poly-cis-Undecaprenyl diphosphate. trans,trans-Farnesyl diphosphate + 8 Isopentenyl diphosphate <=> di-trans,poly-cis-Undecaprenyl diphosphate + 8 Diphosphate (R06447, EC 2.5.1.31). Catalysed by undecaprenyl diphosphate synthase: BBJ41_01835.
trans,trans-Farnesyl diphosphate <=> all-trans-Octaprenyl diphosphate. trans,trans-Farnesyl diphosphate + 5 Isopentenyl diphosphate <=> all-trans-Octaprenyl diphosphate + 5 Diphosphate (R09248, EC 2.5.1.90). Catalysed by octaprenyl-diphosphate synthase: BBJ41_09345.
S-Farnesyl protein <=> Protein C-terminal S-farnesyl-L-cysteine. S-Farnesyl protein + H2O <=> Protein C-terminal S-farnesyl-L-cysteine + Peptide (R09845, EC 3.4.24.84). Catalysed by STE24 endopeptidase: BBJ41_06755.
Acyl-carrier protein + Malonyl-CoA <=> Malonyl-[acyl-carrier protein]. Malonyl-CoA + Acyl-carrier protein <=> CoA + Malonyl-[acyl-carrier protein] (R01626, EC 2.3.1.39). Catalysed by [acyl-carrier-protein] S-malonyltransferase: BBJ41_05725, BBJ41_06530, BBJ41_36775.
Acetyl-CoA <=> Malonyl-CoA. ATP + Acetyl-CoA + HCO3- <=> ADP + Orthophosphate + Malonyl-CoA (R00742, EC 6.4.1.2). Catalysed by acetyl-CoA carboxylase, biotin carboxylase subunit: BBJ41_09235, BBJ41_13960; acetyl-CoA carboxylase carboxyl transferase subunit alpha: BBJ41_01515; acetyl-CoA carboxylase carboxyl transferase subunit beta: BBJ41_18265; acetyl-CoA carboxylase biotin carboxyl carrier protein: BBJ41_09230, BBJ41_13965.
Acetaldehyde <=> Acetate. Acetaldehyde + NAD+ + H2O <=> Acetate + NADH + H+ (R00710, EC 1.2.1.3). Catalysed by aldehyde dehydrogenase (NAD+): BBJ41_03200, BBJ41_16705, BBJ41_27060, BBJ41_29840, BBJ41_33740, BBJ41_37850, BBJ41_38025, BBJ41_38050, BBJ41_38165.
Acetate <=> Acetyl-CoA. ATP + Acetate + CoA <=> AMP + Diphosphate + Acetyl-CoA (R00235, EC 6.2.1.1). Catalysed by acetyl-CoA synthetase: BBJ41_05525, BBJ41_18025, BBJ41_24625, BBJ41_34800, BBJ41_38135.
Propanoyl-CoA + Acetyl-CoA <=> 2-Methylacetoacetyl-CoA. Propanoyl-CoA + Acetyl-CoA <=> CoA + 2-Methylacetoacetyl-CoA (R00927, EC 2.3.1.16). Catalysed by acetyl-CoA acyltransferase: BBJ41_15180.
cis-beta-D-Glucosyl-2-hydroxycinnamate <=> cis-2-Hydroxycinnamate. cis-beta-D-Glucosyl-2-hydroxycinnamate + H2O <=> cis-2-Hydroxycinnamate + D-Glucose (R04998, EC 3.2.1.21). Catalysed by beta-glucosidase: BBJ41_19640.
Acetaldehyde <=> Acetate. Acetaldehyde + NADP+ + H2O <=> Acetate + NADPH + H+ (R00711, EC 1.2.1.-). Catalysed by aldehyde dehydrogenase: BBJ41_10240.
Malonyl-CoA <=> Dodecanoyl-[acyl-carrier protein]. Malonyl-CoA + Acetyl-CoA <=> Dodecanoyl-[acyl-carrier protein] (R11671). Catalysed by 3-oxoacyl-[acyl-carrier protein] reductase: BBJ41_05000, fabG (BBJ41_06525), BBJ41_14980, fabG (BBJ41_16700), BBJ41_16860, BBJ41_17490, BBJ41_21415, BBJ41_23685, BBJ41_30440, BBJ41_30835, BBJ41_35155, BBJ41_37370, BBJ41_38125; [acyl-carrier-protein] S-malonyltransferase: BBJ41_05725, BBJ41_06530, BBJ41_36775.
Pyruvate <=> Phosphoenolpyruvate. ATP + Pyruvate + H2O <=> AMP + Phosphoenolpyruvate + Orthophosphate (R00199, EC 2.7.9.2). Catalysed by pyruvate, water dikinase: BBJ41_01900.
Pyruvate <=> Phosphoenolpyruvate. ATP + Pyruvate <=> ADP + Phosphoenolpyruvate (R00200, EC 2.7.1.40). Catalysed by pyruvate kinase: BBJ41_15670.
Pyruvate <=> Acetyl-CoA. Pyruvate + CoA + NAD+ <=> Acetyl-CoA + CO2 + NADH + H+ (R00209, EC 1.2.1.104). Catalysed by pyruvate dehydrogenase E1 component: BBJ41_00355, BBJ41_23215, BBJ41_29210; dihydrolipoyl dehydrogenase: BBJ41_00365, BBJ41_04560, BBJ41_05910; pyruvate dehydrogenase E2 component (dihydrolipoyllysine-residue acetyltransferase): BBJ41_00360, BBJ41_02805.
Oxaloacetate <=> Phosphoenolpyruvate. GTP + Oxaloacetate <=> GDP + Phosphoenolpyruvate + CO2 (R00431, EC 4.1.1.32). Catalysed by phosphoenolpyruvate carboxykinase (GTP): BBJ41_21125.
Oxaloacetate <=> Phosphoenolpyruvate. ITP + Oxaloacetate <=> IDP + Phosphoenolpyruvate + CO2 (R00726, EC 4.1.1.32). Catalysed by phosphoenolpyruvate carboxykinase (GTP): BBJ41_21125.
4-Coumarate <=> 4-Hydroxystyrene. 4-Coumarate <=> 4-Hydroxystyrene + CO2 (R02952, EC 4.1.1.102). Catalysed by flavin prenyltransferase: BBJ41_12305, BBJ41_25085.
Feruloyl-CoA <=> 4-Hydroxy-3-methoxyphenyl-beta-hydroxypropanoyl-CoA. Feruloyl-CoA + H2O <=> 4-Hydroxy-3-methoxyphenyl-beta-hydroxypropanoyl-CoA (R05772, EC 4.1.2.61). Catalysed by feruloyl-CoA hydratase/lyase: BBJ41_27785.
4-Hydroxy-3-methoxyphenyl-beta-hydroxypropanoyl-CoA <=> 4-Hydroxy-3-methoxy-benzaldehyde. 4-Hydroxy-3-methoxyphenyl-beta-hydroxypropanoyl-CoA <=> 4-Hydroxy-3-methoxy-benzaldehyde + Acetyl-CoA (R05773, EC 4.1.2.61). Catalysed by feruloyl-CoA hydratase/lyase: BBJ41_27785.
Sinapyl alcohol <=> Syringyl lignin (R03919, EC 1.11.1.21). Catalysed by catalase-peroxidase: BBJ41_08610.
Dopamine <=> 3,4-Dihydroxyphenylacetaldehyde. Dopamine + H2O + Oxygen <=> 3,4-Dihydroxyphenylacetaldehyde + Ammonia + Hydrogen peroxide (R04300, EC 1.4.3.4). Catalysed by monoamine oxidase: BBJ41_34945, BBJ41_34965.
L-Tyrosine <=> 3-(4-Hydroxyphenyl)pyruvate. L-Tyrosine + 2-Oxoglutarate <=> 3-(4-Hydroxyphenyl)pyruvate + L-Glutamate (R00734, EC 2.6.1.57, 2.6.1.9). Catalysed by histidinol-phosphate aminotransferase: BBJ41_11860, BBJ41_14735, BBJ41_32955, BBJ41_33450; aromatic-amino-acid transaminase: BBJ41_17930, BBJ41_20455.
Coniferyl alcohol <=> Guaiacyl lignin (R02596, EC 1.11.1.21). Catalysed by catalase-peroxidase: BBJ41_08610.
4-Coumaryl alcohol <=> p-Hydroxyphenyl lignin (R04007, EC 1.11.1.21). Catalysed by catalase-peroxidase: BBJ41_08610.
Dimethylallyl diphosphate <=> tRNA containing 6-isopentenyladenosine. Dimethylallyl diphosphate + tRNA adenine <=> Diphosphate + tRNA containing 6-isopentenyladenosine (R01122, EC 2.5.1.75). Catalysed by tRNA dimethylallyltransferase: BBJ41_08430.
Dimethylallyl diphosphate <=> 1-Hydroxy-2-methyl-2-butenyl 4-diphosphate. Dimethylallyl diphosphate + 2 Oxidized ferredoxin + H2O <=> 1-Hydroxy-2-methyl-2-butenyl 4-diphosphate + 2 Reduced ferredoxin + 2 H+ (R08210, EC 1.17.7.4). Catalysed by 4-hydroxy-3-methylbut-2-en-1-yl diphosphate reductase: BBJ41_16305, BBJ41_27535.
Menaquinone <=> Menaquinol. Menaquinone + H+ + NADH <=> Menaquinol + NAD+ (R02964, EC 1.6.5.2). Catalysed by NAD(P)H dehydrogenase (quinone): BBJ41_31670, BBJ41_34355; NAD(P)H dehydrogenase (quinone): BBJ41_04380, BBJ41_04820, BBJ41_11240, BBJ41_30190, BBJ41_33910, BBJ41_35985; NAD(P)H dehydrogenase (quinone): BBJ41_28725.
Isochorismate <=> Salicylate. Isochorismate <=> Salicylate + Pyruvate (R06602, EC 4.2.99.21). Catalysed by isochorismate pyruvate lyase: BBJ41_24895.
Phylloquinol <=> Phylloquinone. Phylloquinone + NADH + H+ <=> Phylloquinol + NAD+ (R03816, EC 1.6.5.2). Catalysed by NAD(P)H dehydrogenase (quinone): BBJ41_31670, BBJ41_34355; NAD(P)H dehydrogenase (quinone): BBJ41_04380, BBJ41_04820, BBJ41_11240, BBJ41_30190, BBJ41_33910, BBJ41_35985; NAD(P)H dehydrogenase (quinone): BBJ41_28725.
Diacetyl <=> (S)-Acetoin. Diacetyl + NADH + H+ <=> (S)-Acetoin + NAD+ (R09078, EC 1.1.1.304). Catalysed by meso-butanediol dehydrogenase / (S,S)-butanediol dehydrogenase / diacetyl reductase: BBJ41_02790; meso-butanediol dehydrogenase / (S,S)-butanediol dehydrogenase / diacetyl reductase: BBJ41_21135, BBJ41_23570, BBJ41_38055.
L-Valine <=> 3-Methyl-2-oxobutanoic acid. L-Valine + Pyruvate <=> 3-Methyl-2-oxobutanoic acid + L-Alanine (R01215, EC 2.6.1.66). Catalysed by alanine-synthesizing transaminase: BBJ41_02715.
2-Oxoglutarate <=> Succinyl-CoA. 2-Oxoglutarate + CoA + NAD+ <=> Succinyl-CoA + CO2 + NADH + H+ (R08549, EC 1.2.1.105). Catalysed by 2-oxoglutarate dehydrogenase E1 component: BBJ41_04570, BBJ41_36815; dihydrolipoyl dehydrogenase: BBJ41_00365, BBJ41_04560, BBJ41_05910; 2-oxoglutarate dehydrogenase E2 component (dihydrolipoamide succinyltransferase): BBJ41_04565.
L-Glutamate <=> 2-Oxoglutarate. 2 L-Glutamate + NADP+ <=> L-Glutamine + 2-Oxoglutarate + NADPH + H+ (R00114, EC 1.4.1.13). Catalysed by glutamate synthase (NADPH) large chain: BBJ41_11740; glutamate synthase (NADPH) small chain: gltD (BBJ41_11745).
L-Glutamate <=> L-Glutamyl 5-phosphate. ATP + L-Glutamate <=> ADP + L-Glutamyl 5-phosphate (R00239, EC 2.7.2.11). Catalysed by glutamate 5-kinase: BBJ41_09325.
L-Glutamate <=> N-Acetyl-L-glutamate. Acetyl-CoA + L-Glutamate <=> CoA + N-Acetyl-L-glutamate (R00259, EC 2.3.1.1). Catalysed by glutamate N-acetyltransferase / amino-acid N-acetyltransferase: BBJ41_09495; amino-acid N-acetyltransferase: BBJ41_00255.
N-Acetyl-L-glutamate <=> N-Acetyl-L-glutamate 5-phosphate. ATP + N-Acetyl-L-glutamate <=> ADP + N-Acetyl-L-glutamate 5-phosphate (R02649, EC 2.7.2.8). Catalysed by acetylglutamate kinase: BBJ41_13110, BBJ41_30310.
Uroporphyrinogen I <=> Coproporphyrinogen I. Uroporphyrinogen I <=> Coproporphyrinogen I + 4 CO2 (R04972, EC 4.1.1.37). Catalysed by uroporphyrinogen decarboxylase: BBJ41_10125.
Protoporphyrin <=> Magnesium protoporphyrin. ATP + Protoporphyrin + Magnesium cation + H2O <=> ADP + Orthophosphate + Magnesium protoporphyrin + 2 H+ (R03877, EC 6.6.1.1). Catalysed by magnesium chelatase subunit I: BBJ41_03765.
Heme <=> Heme O. Heme + H2O + trans,trans-Farnesyl diphosphate <=> Heme O + Diphosphate (R07411, EC 2.5.1.141). Catalysed by heme o synthase: BBJ41_14450.
Heme O <=> Heme A. Heme O + H2O + 2 Acceptor <=> Heme A + 2 Reduced acceptor (R07412, EC 1.17.99.9). Catalysed by heme a synthase: BBJ41_14445.
Heme <=> Biliverdin-IX-delta. Heme + 3 Reduced acceptor + 3 Oxygen <=> Biliverdin-IX-delta + CO + Fe2+ + 3 Acceptor + 3 H2O (R11816, EC 1.14.99.58). Catalysed by heme oxygenase (biliverdin-IX-beta and delta-forming): BBJ41_11050.
3-Phospho-D-glycerate <=> 3-Phospho-D-glyceroyl phosphate. ATP + 3-Phospho-D-glycerate <=> ADP + 3-Phospho-D-glyceroyl phosphate (R01512, EC 2.7.2.3). Catalysed by phosphoglycerate kinase: BBJ41_15665.
3-Phospho-D-glycerate <=> 3-Phosphonooxypyruvate. 3-Phospho-D-glycerate + NAD+ <=> 3-Phosphonooxypyruvate + NADH + H+ (R01513, EC 1.1.1.95). Catalysed by D-3-phosphoglycerate dehydrogenase / 2-oxoglutarate reductase: BBJ41_12920, BBJ41_21940, BBJ41_23425.
L-Serine <=> Pyruvate. L-Serine <=> Pyruvate + Ammonia (R00220, EC 4.3.1.17, 4.3.1.19). Catalysed by L-serine dehydratase: BBJ41_10275, BBJ41_25850; threonine dehydratase: BBJ41_02200, BBJ41_15095; L-serine/L-threonine ammonia-lyase: BBJ41_05815.
L-Serine <=> O-Phospho-L-serine. O-Phospho-L-serine + H2O <=> L-Serine + Orthophosphate (R00582, EC 3.1.3.3). Catalysed by phosphoserine phosphatase: BBJ41_03095.
O-Phospho-L-serine <=> 3-Phosphonooxypyruvate. O-Phospho-L-serine + 2-Oxoglutarate <=> 3-Phosphonooxypyruvate + L-Glutamate (R04173, EC 2.6.1.52). Catalysed by phosphoserine aminotransferase: BBJ41_06945.
L-Cystathionine <=> L-Homocysteine. L-Cystathionine + H2O <=> L-Homocysteine + Ammonia + Pyruvate (R01286, EC 4.4.1.13). Catalysed by cysteine-S-conjugate beta-lyase: BBJ41_03090, BBJ41_24085, BBJ41_29790.
L-Homocysteine <=> L-Methionine. 5-Methyltetrahydrofolate + L-Homocysteine <=> Tetrahydrofolate + L-Methionine (R00946, EC 2.1.1.13). Catalysed by 5-methyltetrahydrofolate--homocysteine methyltransferase: BBJ41_14065, BBJ41_14070.
2-(2'-Methylthio)ethylmalic acid <=> 3-(2'-Methylthio)ethylmalic acid (R08620, EC 4.2.1.170). Catalysed by 3-isopropylmalate/(R)-2-methylmalate dehydratase large subunit: BBJ41_18200, BBJ41_36015.
2-Oxo-5-methylthiopentanoic acid <=> Homomethionine. 2-Oxo-5-methylthiopentanoic acid + L-Amino acid <=> Homomethionine + 2-Oxo acid (R08622, EC 2.6.1.-). Catalysed by branched-chain amino acid aminotransferase: BBJ41_15650.
L-Homocysteine <=> L-Methionine. 5-Methyltetrahydropteroyltri-L-glutamate + L-Homocysteine <=> Tetrahydropteroyltri-L-glutamate + L-Methionine (R04405, EC 2.1.1.14). Catalysed by 5-methyltetrahydropteroyltriglutamate--homocysteine methyltransferase: BBJ41_26365.
D-Glycerate <=> 2-Phospho-D-glycerate. D-Glycerate + ATP <=> 2-Phospho-D-glycerate + ADP (R08572, EC 2.7.1.165). Catalysed by glycerate 2-kinase: BBJ41_02310.
2-Phospho-D-glycerate <=> Phosphoenolpyruvate. 2-Phospho-D-glycerate <=> Phosphoenolpyruvate + H2O (R00658, EC 4.2.1.11). Catalysed by enolase 1/2/3: BBJ41_00505.
2-Phospho-D-glycerate <=> 3-Phospho-D-glycerate (R01518, EC 5.4.2.11). Catalysed by 2,3-bisphosphoglycerate-dependent phosphoglycerate mutase: gpmA (BBJ41_14355); 2,3-bisphosphoglycerate-dependent phosphoglycerate mutase: BBJ41_08820.
Ammonia <=> Carbamoyl phosphate. ATP + Ammonia + HCO3- <=> ADP + Carbamoyl phosphate + H2O (R00150, EC 2.7.2.2). Catalysed by carbamate kinase: BBJ41_37185.
Ammonia <=> L-Glutamine. L-Glutamine + H2O <=> L-Glutamate + Ammonia (R00256, EC 3.5.1.2, 6.3.5.5). Catalysed by glutaminase: BBJ41_24440; carbamoyl-phosphate synthase large subunit: BBJ41_05650; carbamoyl-phosphate synthase small subunit: BBJ41_05660.
L-Proline <=> (S)-1-Pyrroline-5-carboxylate. L-Proline + NAD+ <=> (S)-1-Pyrroline-5-carboxylate + NADH + H+ (R01248, EC 1.5.1.2). Catalysed by pyrroline-5-carboxylate reductase: BBJ41_08595.
L-Proline <=> (S)-1-Pyrroline-5-carboxylate. L-Proline + NADP+ <=> (S)-1-Pyrroline-5-carboxylate + NADPH + H+ (R01251, EC 1.5.1.2). Catalysed by pyrroline-5-carboxylate reductase: BBJ41_08595.
L-Proline <=> (S)-1-Pyrroline-5-carboxylate. L-Proline + Quinone <=> (S)-1-Pyrroline-5-carboxylate + Hydroquinone (R01253, EC 1.5.5.2). Catalysed by RHH-type transcriptional regulator, proline utilization regulon repressor / proline dehydrogenase / delta 1-pyrroline-5-carboxylate dehydrogenase: putA (BBJ41_10135).
ATP + Glycerol <=> ADP + sn-Glycerol 3-phosphate (R00847, EC 2.7.1.30). Catalysed by glycerol kinase: BBJ41_15350, BBJ41_18550.
ATP + Glycerone <=> ADP + Glycerone phosphate (R01011, EC 2.7.1.29). Catalysed by triose/dihydroxyacetone kinase / FAD-AMP lyase (cyclizing): BBJ41_34265.
Links 1-Acylglycerol and Glycerol. 1-Acylglycerol + H2O <=> Glycerol + Fatty acid (R01351, EC 3.1.1.23). Catalysed by acylglycerol lipase: BBJ41_06865.
Links D-Glyceraldehyde and D-Glycerate. D-Glyceraldehyde + NAD+ + H2O <=> D-Glycerate + NADH + H+ (R01752, EC 1.2.1.3). Catalysed by aldehyde dehydrogenase (NAD+): BBJ41_03200, BBJ41_16705, BBJ41_27060, BBJ41_29840, BBJ41_33740, BBJ41_37850, BBJ41_38025, BBJ41_38050, BBJ41_38165.
Links Triacylglycerol and 1,2-Diacyl-sn-glycerol. Triacylglycerol + H2O <=> 1,2-Diacyl-sn-glycerol + Fatty acid (R02250, EC 3.1.1.3). Catalysed by triacylglycerol lipase: BBJ41_32505.
CDP-diacylglycerol <=> Phosphatidylserine. CDP-diacylglycerol + L-Serine <=> CMP + Phosphatidylserine (R01800, EC 2.7.8.8). Catalysed by CDP-diacylglycerol---serine O-phosphatidyltransferase: BBJ41_17645, BBJ41_25735.
Phosphatidylserine <=> Phosphatidylethanolamine. Phosphatidylserine <=> Phosphatidylethanolamine + CO2 (R02055, EC 4.1.1.65). Catalysed by phosphatidylserine decarboxylase: BBJ41_17640.
Phosphatidate <=> CDP-diacylglycerol. CTP + Phosphatidate <=> Diphosphate + CDP-diacylglycerol (R01799, EC 2.7.7.41). Catalysed by phosphatidate cytidylyltransferase: BBJ41_01840, BBJ41_05225.
Phosphatidate <=> 1-Acyl-sn-glycerol 3-phosphate. Phosphatidate + CoA <=> 1-Acyl-sn-glycerol 3-phosphate + Acyl-CoA (R02241, EC 2.3.1.51). Catalysed by 1-acyl-sn-glycerol-3-phosphate acyltransferase: BBJ41_07810, BBJ41_15255.
Phosphatidylcholine <=> 1,2-Diacyl-sn-glycerol. Phosphatidylcholine + H2O <=> 1,2-Diacyl-sn-glycerol + Choline phosphate (R01312, EC 3.1.4.3). Catalysed by phospholipase C: BBJ41_06260, BBJ41_12740, BBJ41_13835, BBJ41_20430, BBJ41_21360, BBJ41_26075, BBJ41_26705, BBJ41_27445, BBJ41_29500, BBJ41_33675.
1,2-Diacyl-sn-glycerol <=> Phosphatidate. ATP + 1,2-Diacyl-sn-glycerol <=> ADP + Phosphatidate (R02240, EC 2.7.1.107). Catalysed by diacylglycerol kinase (ATP): BBJ41_17590.
Phosphatidylethanolamine <=> 1,2-Diacyl-sn-glycerol. Phosphatidylethanolamine + H2O <=> 1,2-Diacyl-sn-glycerol + Ethanolamine phosphate (R02052, EC 3.1.4.3). Catalysed by phospholipase C: BBJ41_06260, BBJ41_12740, BBJ41_13835, BBJ41_20430, BBJ41_21360, BBJ41_26075, BBJ41_26705, BBJ41_27445, BBJ41_29500, BBJ41_33675.
Phosphatidylethanolamine <=> Phosphatidyl-N-methylethanolamine. S-Adenosyl-L-methionine + Phosphatidylethanolamine <=> S-Adenosyl-L-homocysteine + Phosphatidyl-N-methylethanolamine (R02056, EC 2.1.1.17). Catalysed by phosphatidylethanolamine/phosphatidyl-N-methylethanolamine N-methyltransferase: BBJ41_29240.
Phosphatidyl-N-methylethanolamine <=> Phosphatidyl-N-dimethylethanolamine. S-Adenosyl-L-methionine + Phosphatidyl-N-methylethanolamine <=> S-Adenosyl-L-homocysteine + Phosphatidyl-N-dimethylethanolamine (R03424, EC 2.1.1.71). Catalysed by phosphatidylethanolamine/phosphatidyl-N-methylethanolamine N-methyltransferase: BBJ41_29240.
Phosphatidyl-N-dimethylethanolamine <=> Phosphatidylcholine. S-Adenosyl-L-methionine + Phosphatidyl-N-dimethylethanolamine <=> S-Adenosyl-L-homocysteine + Phosphatidylcholine (R01320, EC 2.1.1.71). Catalysed by phosphatidylethanolamine/phosphatidyl-N-methylethanolamine N-methyltransferase: BBJ41_29240.
ADP <=> ATP. ATP + NDP <=> ADP + Nucleoside triphosphate (R00331, EC 2.7.4.6). Catalysed by nucleoside-diphosphate kinase: BBJ41_02920.

The pathway described above: Biosynthesis of secondary metabolites - Burkholderia stabilis
KEGG pathway bstl01110
